Cardiolipin Biosynthesis CL(18:2(9Z,12Z)/18:1(9Z)/20:3(11Z,14Z,17Z)/14:0) (SMP0657397)

Organism: Rattus norvegicus
Category: Metabolite Pathway / Metabolic
Propagated by homology from SMP0217496

Summary
Cardiolipin (CL) is an important component of the inner mitochondrial membrane where it constitutes about 20% of the total lipid composition. It is essential for the optimal function of numerous enzymes that are involved in mitochondrial energy metabolism (Wikipedia). Cardiolipin biosynthesis occurs mainly in the mitochondria, but there also exists an alternative synthesis route for CDP-diacylglycerol that takes place in the endoplasmic reticulum. This second route may supplement this pathway. All membrane-localized enzymes are coloured dark green in the image. First, dihydroxyacetone phosphate (or glycerone phosphate) from glycolysis is used by the cytosolic enzyme glycerol-3-phosphate dehydrogenase [NAD(+)] to synthesize sn-glycerol 3-phosphate. Second, the mitochondrial outer membrane enzyme glycerol-3-phosphate acyltransferase esterifies an acyl-group to the sn-1 position of sn-glycerol 3-phosphate to form 1-acyl-sn-glycerol 3-phosphate (lysophosphatidic acid or LPA). Third, the enzyme 1-acyl-sn-glycerol-3-phosphate acyltransferase converts LPA into phosphatidic acid (PA or 1,2-diacyl-sn-glycerol 3-phosphate) by esterifying an acyl-group to the sn-2 position of the glycerol backbone. PA is then transferred to the inner mitochondrial membrane to continue cardiolipin synthesis. Fourth, magnesium-dependent phosphatidate cytidylyltransferase catalyzes the conversion of PA into CDP-diacylglycerol. Fifth, CDP-diacylglycerol--glycerol-3-phosphate 3-phosphatidyltransferase synthesizes phosphatidylglycerophosphate (PGP). Sixth, phosphatidylglycerophosphatase and protein-tyrosine phosphatase dephosphorylates PGP to form phosphatidylglycerol (PG). Last, cardiolipin synthase catalyzes the synthesis of cardiolipin by transferring a phosphatidyl group from a second CDP-diacylglycerol to PG. It requires a divalent metal cation cofactor.

References
PMID 15057822, PMID 22673903, PMID 15489334, PMID 15632090